Propanoate metabolism in Enterococcus faecalis UAA1180
Subsystem of AGORA2 Enterococcus faecalis UAA1180, a genome-scale metabolic model of Enterococcus faecalis UAA1180, version 2.01. It holds 4 reactions and 4 genes.

- Acetoacetate + ATP + CoA => Acetoacetyl-CoA + AMP + Diphosphate in the cytosol. Acetoacetyl Coenzyme A:Acetate Coa-Transferase (EC 6.2.1.16), encoded by UA1_RS04295 and unknown gene. Rhea 16120; KEGG R01357; MetaNetX MNXR95136.
- 2-Oxobutanoate + CoA => Formate + Propanoyl-CoA in the cytosol. 2-Oxobutanoate formate lyase (EC 2.3.1.54), encoded by UA1_RS09745. MetaNetX MNXR3938.
- phosphate + Propanoyl-CoA => CoA + Propanoyl phosphate in the cytosol. Phosphate acetyltransferase (EC 2.3.1.8), encoded by UA1_RS06430. MetaNetX MNXR4501.
- ADP + Propanoyl phosphate <=> ATP + Propionate in the cytosol. Propionate kinase (EC 2.7.2.1), encoded by UA1_RS11125. MetaNetX MNXR4375.

Genes: UA1_RS04295, UA1_RS09745, UA1_RS11125, UA1_RS06430